One subsystem of NT5008 (franciscozorrilla/melanie_screen_GEMs), a genome-scale metabolic model of an organism or community that the file does not name: 8 reactions and 1 gene.
The model file names no subsystems; reactions are grouped by the subsystem or pathway that their identifiers have in BiGG, VMH, KEGG or MetaCyc, so a group may be only a fragment of its pathway.

1. 4 Hydroxyphenylpyruvateoxygen oxidoreductase, EC 1.13.11.27
   3-(4-Hydroxyphenyl)pyruvate + O2 -> CO2 + Homogentisate  (cytosol)

2. Homogentisateoxygen 1 2 oxidoreductase  decyclizing, EC 1.13.11.5
   O2 + Homogentisate -> H+ + 4 Maleylacetoacetate  (cytosol)

3. Maleylacetoacetate isomerase, EC 5.2.1.2
   4 Maleylacetoacetate -> 4 Fumarylacetoacetate  (cytosol)

4. Fumarylacetoacetase, EC 3.7.1.2
   H2O + 4 Fumarylacetoacetate -> Acetoacetate + Fumarate + H+  (cytosol)

5. 4 carboxy 2 hydroxymuconate 6 semialdehyde dehydrogenase, EC 1.2.1.60
   H2O + Nicotinamide adenine dinucleotide + 2-Hydroxy-5-carboxymethylmuconate-Semialdehyde -> 2 H+ + Nicotinamide adenine dinucleotide - reduced + 5-Carboxymethyl-2-hydroxymuconate  (cytosol)

6. 5 carboxymethyl 2 hydroxymuconate delta isomerase, EC 5.3.3.10
   5-Carboxymethyl-2-hydroxymuconate -> 5-Carboxy-2-oxohept-3-enedioate  (cytosol)

7. 2-hydroxyhepta-2,4-diene-1,7-dioate isomerase
   2-Hydroxyhepta-2-4-dienedioate <-> 2-Oxohept-3-ene-1,7-dioate  (cytosol)
   Genes: NZ_AAXG02000012_1_51

8. 2-oxo-hept-3-ene-1,7-dioate hydratase, EC 4.2.1.-
   H2O + 2-Oxohept-3-ene-1,7-dioate -> 2,4-Dihydroxyhept-2-enedioate  (cytosol)

Subsystem: Tyrosine metabolism